Cardiolipin Biosynthesis CL(a-13:0/a-17:0/a-21:0/i-17:0)[rac] (SMP0366247)

Organism: Homo sapiens
Category: Metabolite Pathway / Metabolic

Summary:
Cardiolipin (CL) is an important component of the inner mitochondrial membrane where it constitutes about 20% of the total lipid composition. It is essential for the optimal function of numerous enzymes that are involved in mitochondrial energy metabolism (Wikipedia). Cardiolipin biosynthesis occurs mainly in the mitochondria, but there also exists an alternative synthesis route for CDP-diacylglycerol that takes place in the endoplasmic reticulum. This second route may supplement this pathway. All membrane-localized enzymes are coloured dark green in the image. First, dihydroxyacetone phosphate (or glycerone phosphate) from glycolysis is used by the cytosolic enzyme glycerol-3-phosphate dehydrogenase [NAD(+)] to synthesize sn-glycerol 3-phosphate. Second, the mitochondrial outer membrane enzyme glycerol-3-phosphate acyltransferase esterifies an acyl-group to the sn-1 position of sn-glycerol 3-phosphate to form 1-acyl-sn-glycerol 3-phosphate (lysophosphatidic acid or LPA). Third, the enzyme 1-acyl-sn-glycerol-3-phosphate acyltransferase converts LPA into phosphatidic acid (PA or 1,2-diacyl-sn-glycerol 3-phosphate) by esterifying an acyl-group to the sn-2 position of the glycerol backbone. PA is then transferred to the inner mitochondrial membrane to continue cardiolipin synthesis. Fourth, magnesium-dependent phosphatidate cytidylyltransferase catalyzes the conversion of PA into CDP-diacylglycerol. Fifth, CDP-diacylglycerol--glycerol-3-phosphate 3-phosphatidyltransferase synthesizes phosphatidylglycerophosphate (PGP). Sixth, phosphatidylglycerophosphatase and protein-tyrosine phosphatase dephosphorylates PGP to form phosphatidylglycerol (PG). Last, cardiolipin synthase catalyzes the synthesis of cardiolipin by transferring a phosphatidyl group from a second CDP-diacylglycerol to PG. It requires a divalent metal cation cofactor.

Proteins:
Glycerol-3-phosphate dehydrogenase [NAD(+)], cytoplasmic (GPD1, P21695); 1-Acyl-sn-glycerol-3-phosphate acyltransferase epsilon (AGPAT5, Q9NUQ2); Phosphatidate cytidylyltransferase 2 (CDS2, O95674); CDP-diacylglycerol--glycerol-3-phosphate 3-phosphatidyltransferase, mitochondrial (PGS1, Q32NB8); Phosphatidylglycerophosphatase and protein-tyrosine phosphatase 1 (PTPMT1, Q8WUK0); Cardiolipin synthase (CRLS1, Q9UJA2); Glycerol-3-phosphate acyltransferase

Genes in the diagram:
GPAM

Metabolites:
Anteisoheptadecanoyl-CoA; Anteisotridecanoyl-CoA; CDP-DG(a-13:0/a-17:0); CDP-DG(a-21:0/i-17:0); Coenzyme A; Cytidine monophosphate; Cytidine triphosphate; Dihydroxyacetone phosphate; Glycerol 3-phosphate; Hydrogen Ion; LysoPA(a-13:0/0:0); NAD; NADH; PA(a-13:0/a-17:0); PG(16:0/16:0); PGP(a-13:0/a-17:0); Phosphate; Pyrophosphate; Water

Reactions among these elements:
1. Dihydroxyacetone phosphate + NADH => Glycerol 3-phosphate + NAD; catalysed by Glycerol-3-phosphate dehydrogenase [NAD(+)], cytoplasmic (GPD1)
2. Anteisotridecanoyl-CoA + Glycerol 3-phosphate => Coenzyme A + LysoPA(a-13:0/0:0); catalysed by Glycerol-3-phosphate acyltransferase (GPAM)
3. LysoPA(a-13:0/0:0) + Anteisoheptadecanoyl-CoA => PA(a-13:0/a-17:0) + Coenzyme A; catalysed by 1-Acyl-sn-glycerol-3-phosphate acyltransferase epsilon (AGPAT5)
4. Cytidine triphosphate + PA(a-13:0/a-17:0) => Pyrophosphate + CDP-DG(a-13:0/a-17:0); catalysed by Phosphatidate cytidylyltransferase 2 (CDS2)
5. CDP-DG(a-13:0/a-17:0) + Glycerol 3-phosphate => PGP(a-13:0/a-17:0) + Cytidine monophosphate; catalysed by CDP-diacylglycerol--glycerol-3-phosphate 3-phosphatidyltransferase, mitochondrial (PGS1)

References:
PMID 16678169, PMID 21173190, PMID 22409430, PMID 16460752, PMID 24549054, PMID 7772607, PMID 14702039, PMID 17974005